1496.897.PATRIC.KEGGprot.bhi (csbl/cdifficile_diet_interactions): Pentose phosphate pathway
Organism: an organism or community that the file does not name
16 reactions and 32 genes.
The model file names no subsystems; reactions are grouped by the subsystem or pathway that their identifiers have in BiGG, VMH, KEGG or MetaCyc, so a group may be only a fragment of its pathway.
Identifiers like cdf:CD630_15770 are KEGG genes, often of other species, which seem to stand in for this genome's matching genes.

reaction | equation | compartment | EC | gene rule | PMID
rxn34262_c: Phosphoglucomutase | Ribose 1-phosphate <-> alpha-D-Ribose 5-phosphate | cytosol | 5.4.2.2, 5.4.2.7 | cdf:CD630_15770 or salx:SALLE_v1c03860 or cdf:CD630_27800 or cdc:CD196_1083 | -
rxn34273_c: Transketolase | D-Xylulose5-phosphate + alpha-D-Ribose 5-phosphate <-> Sedoheptulose7-phosphate + Glyceraldehyde3-phosphate | cytosol | 2.2.1.1 | cdf:CD630_34590 or cdf:CD630_23210 or cdf:CD630_34600 or apv:Apar_0129 or rfa:A3L23_04943 or cdf:CD630_23220 | -
rxn27536_c: D-Fructose 6-phosphate:D-glyceraldehyde-3-phosphate glycolaldehyde transferase | D-Xylulose5-phosphate + D-Erythrose4-phosphate <-> Glyceraldehyde3-phosphate + 6-O-phosphonato-beta-D-fructofuranose | cytosol | 2.2.1.1 | cdf:CD630_34590 or cdf:CD630_23210 or cdf:CD630_34600 or apv:Apar_0129 or rfa:A3L23_04943 or cdf:CD630_23220 | -
rxn03884_c: 2-Dehydro-3-Deoxy-D-Gluconate-6-Phosphate D-Glyceraldehyde-3-Phosphate-Lyase | 2-Keto-3-deoxy-6-phosphogluconate <-> Pyruvate + Glyceraldehyde3-phosphate | cytosol | 4.1.2.-, 4.1.2.14 | str:Sterm_0677 or cdf:CD630_36260 | -
rxn33318_c: Transaldolase | Glyceraldehyde3-phosphate + Sedoheptulose7-phosphate <-> D-fructose-6-phosphate + D-Erythrose4-phosphate | cytosol | 2.2.1.2 | jeh:EJN90_09355 or cdf:CD630_23290 or pbq:C3V37_00130 | -
rxn00784_c: 2-Deoxy-D-Ribose-5-Phosphate Acetaldehyde-Lyase (D-Glyceraldehyde-3-Phosphate-Forming) | deoxyribose-5-phosphate <-> Acetaldehyde + Glyceraldehyde3-phosphate | cytosol | 4.1.2.4 | cdf:CD630_15020 | -
rxn16622_c: D-Arabino-Hex-3-Ulose-6-Phosphate Isomerase | D-arabino-6-Phospho-hex-3-ulose <-> 6-O-phosphonato-beta-D-fructofuranose | cytosol | 5.3.1.27 | mfv:Mfer_1158 or ast:Asulf_00165 | -
rxn27876_c: ATP:(R)-glycerate 2-phosphotransferase | ATP + Glycerate <-> ADP + H+ + 2-Phospho-D-glycerate | cytosol | 2.7.1.-, 2.7.1.165, 2.7.1.31 | caer:CSV91_07250 or cdc:CD196_2876 | -
rxn38009_c: Phosphogluconate Dehydrogenase (Decarboxylating) | 6-Phospho-D-gluconate + NADP <-> NADPH + CO2 + D-Ribulose5-phosphate | cytosol | 1.1.1.351, 1.1.1.44 | mkr:MKOR_00050 | -
rxn38284_c: 5-phosphoribose isomerase | ribose-5-phosphate <-> D-Ribulose5-phosphate | cytosol | 5.3.1.6 | hor:Hore_17930 or cdf:CD630_23200 or cdf:CD630_34800 | -
rxn28146_c: Erythrose-4-Phosphate Epimerase | D-Ribulose5-phosphate <-> D-Xylulose5-phosphate | cytosol | 5.1.3.1 | cdf:CD630_25750 or ciu:G4D55_19145 or cdf:CD630_23190 | -
rxn33469_c: Ribokinase | D-Ribose + ATP <-> ADP + H+ + ribose-5-phosphate | cytosol | 2.7.1.15 | mbj:KQ51_01759 or pvl:AOB99_08105 or cdf:CD630_02990 | -
rxn38273_c: 5-phosphoribose pyrophosphorylase | ATP + ribose-5-phosphate <-> AMP + H+ + PRPP | cytosol | 2.7.6.1 | cdf:CD630_35140 | -
rxn15220_c: ATP:2-dehydro-3-deoxy-D-gluconate 6-phosphotransferase | ATP + 2-keto-3-deoxygluconate <-> 2-Dehydro-3-deoxy-D-galactonate 6-phosphate + ADP + H+ | cytosol | 2.7.1.45 | cdf:CD630_36400 | -
rxn01986_c: 2-Deoxy-D-ribose 1-phosphate 1,5-phosphomutase | deoxyribose-1-phosphate <-> deoxyribose-5-phosphate | cytosol | 5.4.2.7 | cdc:CD196_1083 | -
rxn01987_c: Deoxyribokinase | deoxyribose-5-phosphate + ADP + H+ <-> Thyminose + ATP | cytosol | 2.7.1.15 | mbj:KQ51_01759 or pvl:AOB99_08105 or cdf:CD630_02990 | -